Cardiolipin Biosynthesis CL(15:0/18:0/i-21:0/a-25:0) (SMP0221894)

Organism: Homo sapiens
Category: Metabolite Pathway / Metabolic

Summary:
Cardiolipin (CL) is an important component of the inner mitochondrial membrane where it constitutes about 20% of the total lipid composition. It is essential for the optimal function of numerous enzymes that are involved in mitochondrial energy metabolism (Wikipedia). Cardiolipin biosynthesis occurs mainly in the mitochondria, but there also exists an alternative synthesis route for CDP-diacylglycerol that takes place in the endoplasmic reticulum. This second route may supplement this pathway. All membrane-localized enzymes are coloured dark green in the image. First, dihydroxyacetone phosphate (or glycerone phosphate) from glycolysis is used by the cytosolic enzyme glycerol-3-phosphate dehydrogenase [NAD(+)] to synthesize sn-glycerol 3-phosphate. Second, the mitochondrial outer membrane enzyme glycerol-3-phosphate acyltransferase esterifies an acyl-group to the sn-1 position of sn-glycerol 3-phosphate to form 1-acyl-sn-glycerol 3-phosphate (lysophosphatidic acid or LPA). Third, the enzyme 1-acyl-sn-glycerol-3-phosphate acyltransferase converts LPA into phosphatidic acid (PA or 1,2-diacyl-sn-glycerol 3-phosphate) by esterifying an acyl-group to the sn-2 position of the glycerol backbone. PA is then transferred to the inner mitochondrial membrane to continue cardiolipin synthesis. Fourth, magnesium-dependent phosphatidate cytidylyltransferase catalyzes the conversion of PA into CDP-diacylglycerol. Fifth, CDP-diacylglycerol--glycerol-3-phosphate 3-phosphatidyltransferase synthesizes phosphatidylglycerophosphate (PGP). Sixth, phosphatidylglycerophosphatase and protein-tyrosine phosphatase dephosphorylates PGP to form phosphatidylglycerol (PG). Last, cardiolipin synthase catalyzes the synthesis of cardiolipin by transferring a phosphatidyl group from a second CDP-diacylglycerol to PG. It requires a divalent metal cation cofactor.

References:
PMID 16678169, PMID 21173190, PMID 22409430, PMID 18238778, PMID 24549054, PMID 7772607, PMID 14702039, PMID 17974005